Shewanella frigidimarina NCIMB 400 SEED model (ModelSEED/ProjectNotebooks): TCA Cycle
Organism: Shewanella frigidimarina NCIMB 400
15 reactions and 24 genes.

reaction | equation | compartment | EC | gene rule | PMID
rxn00248: (S)-malate:NAD+ oxidoreductase | NAD + L-Malate ⇌ NADH + Oxaloacetate + H+ | cytosol | 1.1.1.37 | peg.3044 | -
rxn00256: Citrate oxaloacetate-lyase ((pro-3S)-CH2COO- -> acetyl-CoA) | H2O + Acetyl-CoA + Oxaloacetate → CoA + H+ + Citrate | cytosol | 2.3.3.1 | peg.2265 | -
rxn00973: citrate hydro-lyase | Citrate ⇌ Isocitrate | cytosol | 4.2.1.3 | (peg.220) or (peg.3593) | -
rxn01387: Isocitrate:NADP+ oxidoreductase (decarboxylating) | NADP + Isocitrate ⇌ NADPH + H+ + Oxalosuccinate | cytosol | 1.1.1.42 | peg.2185 | -
rxn00199: Oxalosuccinate:NADP+ oxidoreductase (decarboxylating) | H+ + Oxalosuccinate → CO2 + 2-Oxoglutarate | cytosol | 1.1.1.42 | peg.2185 | -
rxn00441: 2-Oxoglutarate:Thiamin diphosphate 2-oxidoreductase(decarboxylating | 2-Oxoglutarate + TPP + H+ → CO2 + 3-Carboxy-1-hydroxypropyl-ThPP | cytosol | 1.2.4.2 | peg.2261 | -
rxn02376: 3-Carboxy-1-hydroxypropyl-ThPP:lipoamde | Lipoamide + 3-Carboxy-1-hydroxypropyl-ThPP ⇌ TPP + S-Succinyldihydrolipoamide | cytosol | 1.2.4.2 | peg.2261 | -
rxn01872: succinyl-CoA:enzyme N6-(dihydrolipoyl)lysine S-succinyltransferase | Succinyl-CoA + Dihydrolipoamide ⇌ CoA + S-Succinyldihydrolipoamide | cytosol | 2.3.1.61 | peg.2260 | -
rxn00505: Isocitrate:NAD+ oxidoreductase (decarboxylating) | NAD + Isocitrate → NADH + CO2 + 2-Oxoglutarate | cytosol | 1.1.1.41 | peg.2667 | -
rxn01388: isocitrate hydro-lyase | Isocitrate ⇌ H2O + cis-Aconitate | cytosol | 4.2.1.3 | peg.3593 | -
rxn00974: citrate hydro-lyase | Citrate ⇌ H2O + cis-Aconitate | cytosol | 4.2.1.3 | peg.3593 | -
rxn00799: (S)-Malate hydro-lyase | L-Malate ⇌ H2O + Fumarate | cytosol | 4.2.1.2 | (peg.2087) or (peg.219) | -
rxn00288: Succinate:(acceptor) oxidoreductase | FAD + Succinate ⇌ Fumarate + FADH2 | cytosol | 1.3.99.1 | (peg.2262 and peg.2263 and peg.2264 and peg.3878) or (peg.2480) or (peg.439 and peg.440) or (peg.643 and peg.644) | -
rxn00285: Succinate:CoA ligase (ADP-forming) | ATP + CoA + Succinate ⇌ ADP + Phosphate + Succinyl-CoA | cytosol | 6.2.1.5 | peg.2258 and peg.2259 | -
rxn01241: Dihydrolipoamide:NAD+ oxidoreductase | NAD + Dihydrolipoamide ⇌ NADH + H+ + Lipoamide | cytosol | 1.8.1.4 | (peg.2838) or (peg.3327) or (peg.3597) | -

Genes: peg.2185, peg.220, peg.3593, peg.3044, peg.2667, peg.2087, peg.219, peg.2265, peg.2258, peg.2259, peg.2838, peg.3327, peg.3597, peg.2262, peg.2263, peg.2264, peg.3878, peg.2480, peg.439, peg.440, peg.643, peg.644, peg.2260, peg.2261